Pathway: Metabolic pathways - Pseudomonas maumuensis (part 6 of 9)
KEGG pathway pmam01100
Organism: Pseudomonas maumuensis (Prokaryotes > Bacteria > other Gammaproteobacteria > Pseudomonas)
Derived from the reference map by orthology, which does not show that the pathway is active here.

UDP-L-FucNAc biosynthesis, UDP-GlcNAc => UDP-L-FucNAc (module M00923, partly present):
(2) UDP-2-acetamido-2,6-dideoxy-beta-L-arabino-hexos-4-ulose <=> UDP-2-acetamido-2,6-dideoxy-beta-L-lyxo-4-hexulose. Reaction R12553. No gene is listed for this step.
(3) UDP-2-acetamido-2,6-dideoxy-beta-L-lyxo-4-hexulose <=> UDP-2-acetamido-2,6-dideoxy-beta-L-talose. Reaction R12552. No gene is listed for this step.
(4) UDP-2-acetamido-2,6-dideoxy-beta-L-talose <=> UDP-N-acetyl-beta-L-fucosamine (R10676, EC 5.1.3.28). Catalysed by UDP-N-acetyl-L-fucosamine synthase: wecB (KSS90_19070).

GDP-DDmanHep biosynthesis, sedoheptulose-7P => GDP-DDmanHep (module M01028, partly present):
(1) Sedoheptulose 7-phosphate <=> D-glycero-alpha-D-manno-Heptose 7-phosphate (R09769, EC 5.3.1.28). Catalysed by D-sedoheptulose 7-phosphate isomerase: KSS90_21205.
(2) D-glycero-alpha-D-manno-Heptose 7-phosphate <=> D-glycero-alpha-D-manno-Heptose 1,7-bisphosphate. Reaction R09770. No gene is listed for this step.
(3) D-glycero-alpha-D-manno-Heptose 1,7-bisphosphate <=> D-glycero-alpha-D-manno-Heptose 1-phosphate. D-glycero-alpha-D-manno-Heptose 1,7-bisphosphate + H2O <=> D-glycero-alpha-D-manno-Heptose 1-phosphate + Orthophosphate (R09771, EC 3.1.3.83). Catalysed by D-glycero-D-manno-heptose 1,7-bisphosphate phosphatase: gmhB.
(4) D-glycero-alpha-D-manno-Heptose 1-phosphate <=> GDP-D-glycero-alpha-D-manno-heptose. Reaction R09772. No gene is listed for this step.

Dimethylsulfoniopropionate (DMSP) degradation, demethylation pathway, DMSP => methanethiol (module M00990, partly present):
(1) S,S-Dimethyl-beta-propiothetin <=> 3-(Methylthio)propanoate. Reaction R10333. No gene is listed for this step.
(2) 3-(Methylthio)propanoate <=> 3-(Methylthio)propanoyl-CoA. ATP + 3-(Methylthio)propanoate + CoA <=> AMP + Diphosphate + 3-(Methylthio)propanoyl-CoA (R10820, EC 6.2.1.44). Catalysed by 3-(methylthio)propionyl---CoA ligase: KSS90_14245, KSS90_15605.
(3) 3-(Methylthio)propanoyl-CoA <=> 3-(Methylthio)acryloyl-CoA. 3-(Methylthio)propanoyl-CoA + Acceptor <=> 3-(Methylthio)acryloyl-CoA + Reduced acceptor (R11130, EC 1.3.99.41). Catalysed by 3-(methylsulfanyl)propanoyl-CoA dehydrogenase: KSS90_01995, KSS90_02005.
(4) 3-(Methylthio)acryloyl-CoA <=> Methanethiol + Acetaldehyde. Reaction R10936. No gene is listed for this step.

Zeaxanthin biosynthesis, lycopene => beta-carotene => zeaxanthin (module M01045, partly present):
(1) Lycopene <=> gamma-Carotene. Reaction R05341. No gene is listed for this step.
(2) gamma-Carotene <=> beta-Carotene. Reaction R03824. No gene is listed for this step.
(3) beta-Carotene => beta-Cryptoxanthin. beta-Carotene + 2 Reduced ferredoxin + H+ + Oxygen <=> beta-Cryptoxanthin + 2 Oxidized ferredoxin + H2O (R07558, EC 1.14.15.24). Catalysed by beta-carotene 3-hydroxylase: KSS90_12045.
(4) beta-Cryptoxanthin => Zeaxanthin. beta-Cryptoxanthin + 2 Reduced ferredoxin + H+ + Oxygen <=> Zeaxanthin + 2 Oxidized ferredoxin + H2O (R07559, EC 1.14.15.24). Catalysed by beta-carotene 3-hydroxylase: KSS90_12045.

Further reactions:
3-Hydroxypropionyl-CoA <=> Propenoyl-CoA. 3-Hydroxypropionyl-CoA <=> Propenoyl-CoA + H2O (R03045, EC 4.2.1.17). Catalysed by enoyl-CoA hydratase: KSS90_12690, KSS90_17190; 3-hydroxyacyl-CoA dehydrogenase / enoyl-CoA hydratase / 3-hydroxybutyryl-CoA epimerase / enoyl-CoA isomerase: fadB.
(S)-Methylmalonyl-CoA <=> (R)-Methylmalonyl-CoA. (R)-Methylmalonyl-CoA <=> (S)-Methylmalonyl-CoA (R02765, EC 5.1.99.1). Catalysed by methylmalonyl-CoA/ethylmalonyl-CoA epimerase: KSS90_10675.
2-Hydroxymuconate <=> gamma-Oxalocrotonate (R03966, EC 5.3.2.6). Catalysed by 4-oxalocrotonate tautomerase: KSS90_11425.
4-Hydroxy-2-oxopentanoate <=> Pyruvate + Acetaldehyde. Acetaldehyde + Pyruvate <=> 4-Hydroxy-2-oxopentanoate (R00750, EC 4.1.3.39). Catalysed by 4-hydroxy 2-oxovalerate aldolase: dmpG (KSS90_10065).
Acetaldehyde <=> Acetyl-CoA. Acetaldehyde + CoA + NAD+ <=> Acetyl-CoA + NADH + H+ (R00228, EC 1.2.1.10). Catalysed by acetaldehyde dehydrogenase: KSS90_10070.
2-Hydroxy-5-methyl-cis,cis-muconate <=> 2-Oxo-5-methyl-cis-muconate (R05389, EC 5.3.2.6). Catalysed by 4-oxalocrotonate tautomerase: KSS90_11425.
3-Oxo-OPC8-CoA <=> OPC6-CoA. OPC6-CoA + Acetyl-CoA <=> CoA + 3-Oxo-OPC8-CoA (R07891, EC 2.3.1.16). Catalysed by acetyl-CoA acyltransferase: fadA.
3-Oxo-OPC6-CoA <=> OPC4-CoA. OPC4-CoA + Acetyl-CoA <=> CoA + 3-Oxo-OPC6-CoA (R07895, EC 2.3.1.16). Catalysed by acetyl-CoA acyltransferase: fadA.
3-Oxo-OPC4-CoA <=> (+)-7-Isojasmonic acid CoA. (+)-7-Isojasmonic acid CoA + Acetyl-CoA <=> CoA + 3-Oxo-OPC4-CoA (R07899, EC 2.3.1.16). Catalysed by acetyl-CoA acyltransferase: fadA.
(2S)-Ethylmalonyl-CoA <=> (2R)-Ethylmalonyl-CoA (R09979, EC 5.1.99.1). Catalysed by methylmalonyl-CoA/ethylmalonyl-CoA epimerase: KSS90_10675.
2-Oxoglutarate <=> L-Glutamate. L-Glutamate + NADP+ + H2O <=> 2-Oxoglutarate + Ammonia + NADPH + H+ (R00248, EC 1.4.1.13, 1.4.1.4). Catalysed by glutamate dehydrogenase (NADP+): gdhA (KSS90_04070); glutamate synthase (NADPH) large chain: gltB (KSS90_23760); glutamate synthase (NADPH) small chain: KSS90_23755.
D-Erythrose 4-phosphate + Glycerone phosphate <=> Sedoheptulose 1,7-bisphosphate. Sedoheptulose 1,7-bisphosphate <=> Glycerone phosphate + D-Erythrose 4-phosphate (R01829, EC 4.1.2.13). Catalysed by fructose-bisphosphate aldolase, class II: fba.
5'-Methylthioadenosine <=> S-Methyl-5-thio-D-ribose 1-phosphate. 5'-Methylthioadenosine + Orthophosphate <=> Adenine + S-Methyl-5-thio-D-ribose 1-phosphate (R01402, EC 2.4.2.28). Catalysed by purine-nucleoside/S-methyl-5'-thioadenosine phosphorylase / adenosine deaminase: pgeF.
S-Methyl-5-thio-D-ribose 1-phosphate <=> S-Methyl-5-thio-D-ribulose 1-phosphate (R04420, EC 5.3.1.23). Catalysed by methylthioribose-1-phosphate isomerase: mtnA (KSS90_19170).
1,2-Dihydroxy-5-(methylthio)pent-1-en-3-one <=> 4-Methylthio-2-oxobutanoic acid. 1,2-Dihydroxy-5-(methylthio)pent-1-en-3-one + Oxygen <=> 4-Methylthio-2-oxobutanoic acid + Formate (R07364, EC 1.13.11.54). Catalysed by 1,2-dihydroxy-3-keto-5-methylthiopentene dioxygenase: KSS90_18950.
4-Methylthio-2-oxobutanoic acid <=> L-Methionine. 4-Methylthio-2-oxobutanoic acid + L-Glutamate <=> L-Methionine + 2-Oxoglutarate (R07396, EC 2.6.1.57). Catalysed by aromatic-amino-acid transaminase: KSS90_13685, KSS90_18445.
trans-Anhydromevalonate 5-phosphate <=> Isopentenyl phosphate. trans-Anhydromevalonate 5-phosphate <=> Isopentenyl phosphate + CO2 (R12895, EC 4.1.1.126). Catalysed by flavin prenyltransferase: ubiX.
Phosphoenolpyruvate <=> Pyruvate. ATP + Pyruvate <=> ADP + Phosphoenolpyruvate (R00200, EC 2.7.1.40). Catalysed by pyruvate kinase: pyk (KSS90_08285), pyk (KSS90_20830).
Chorismate <=> Isochorismate (R01717, EC 5.4.4.2). Catalysed by isochorismate synthase: KSS90_12825.
2-Phosphoglycolate <=> Glycolate. 2-Phosphoglycolate + H2O <=> Glycolate + Orthophosphate (R01334, EC 3.1.3.18). Catalysed by phosphoglycolate phosphatase: KSS90_00230, KSS90_02250, KSS90_18560.
Glycolate + Oxygen <=> Glyoxylate + Hydrogen peroxide (R00475, EC 1.1.3.15). Catalysed by glycolate dehydrogenase FAD-linked subunit: glcD (KSS90_15320); glycolate dehydrogenase FAD-binding subunit: glcE (KSS90_15325); glycolate dehydrogenase iron-sulfur subunit: glcF (KSS90_15330).
Hydroxypyruvate <=> D-Glycerate. D-Glycerate + NADP+ <=> Hydroxypyruvate + NADPH + H+ (R01392, EC 1.1.1.79, 1.1.1.81). Catalysed by glyoxylate/hydroxypyruvate/2-ketogluconate reductase: KSS90_04705.
Uridine <=> alpha-D-Ribose 1-phosphate. Uridine + Orthophosphate <=> Uracil + alpha-D-Ribose 1-phosphate (R01876, EC 2.4.2.2). Catalysed by purine/pyrimidine-nucleoside phosphorylase: KSS90_08610.
D-Ribulose 1-phosphate <=> Glycerone phosphate. D-Ribulose 1-phosphate <=> Glycerone phosphate + Glycolaldehyde (R12696, EC 4.1.2.17). Catalysed by L-fuculose-phosphate aldolase: KSS90_11775.
Demethylmenaquinol <=> Menaquinol. Demethylmenaquinol + S-Adenosyl-L-methionine <=> Menaquinol + S-Adenosyl-L-homocysteine (R09736, EC 2.1.1.163). Catalysed by demethylmenaquinone methyltransferase / 2-methoxy-6-polyprenyl-1,4-benzoquinol methylase: ubiE.
D-Xylulose <=> D-Xylulose 5-phosphate. ATP + D-Xylulose <=> ADP + D-Xylulose 5-phosphate (R01639, EC 2.7.1.17). Catalysed by xylulokinase: xylB (KSS90_10910).
Coproporphyrin III <=> Fe-coproporphyrin III. Fe-coproporphyrin III + 2 H+ <=> Coproporphyrin III + Fe2+ (R11329, EC 4.99.1.9). Catalysed by protoporphyrin/coproporphyrin ferrochelatase: hemH.
Oxaloacetate <=> L-Aspartate. L-Aspartate + 2-Oxoglutarate <=> Oxaloacetate + L-Glutamate (R00355, EC 2.6.1.1). Catalysed by aspartate aminotransferase: KSS90_10075; aspartate aminotransferase: KSS90_07560.
Pyruvate <=> L-Alanine. L-Alanine + 2-Oxoglutarate <=> Pyruvate + L-Glutamate (R00258, EC 2.6.1.2). Catalysed by alanine-synthesizing transaminase: KSS90_18730.
N-Acetyl-L-citrulline <=> L-Citrulline. N-Acetyl-L-citrulline + H2O <=> Acetate + L-Citrulline (R09107, EC 3.5.1.16). Catalysed by acetylornithine deacetylase: argE.
Anthraniloyl-CoA <=> 2-Methylquinolin-4-ol. Anthraniloyl-CoA + 2 Malonyl-CoA <=> 2-Methylquinolin-4-ol + 3 CO2 + 3 CoA (R12049, EC 2.3.1.-). Catalysed by acyl carrier protein: acpP (KSS90_18520).
Indoleglycerol phosphate <=> Indole. Indoleglycerol phosphate <=> Indole + D-Glyceraldehyde 3-phosphate (R02340, EC 4.2.1.20). Catalysed by tryptophan synthase alpha chain: trpA; tryptophan synthase beta chain: trpB.
Nitrite <=> Nitric oxide. Nitric oxide + H2O + Ferricytochrome c <=> Nitrite + Ferrocytochrome c + H+ (R00783, EC 1.7.2.1). Catalysed by nitrite reductase (NO-forming): nirK (KSS90_01450).
Nitrite <=> Nitric oxide. Nitric oxide + H2O + Oxidized azurin <=> Nitrite + Reduced azurin + H+ (R00785, EC 1.7.2.1). Catalysed by nitrite reductase (NO-forming): nirK.
2,3,4,5-Tetrahydrodipicolinate <=> LL-2,6-Diaminoheptanedioate. LL-2,6-Diaminoheptanedioate + 2-Oxoglutarate <=> 2,3,4,5-Tetrahydrodipicolinate + L-Glutamate + H2O (R07613, EC 2.6.1.83). Catalysed by LL-diaminopimelate aminotransferase: KSS90_15465.
Acetyl phosphate <=> Acetyl-CoA. Acetyl-CoA + Orthophosphate <=> CoA + Acetyl phosphate (R00230, EC 2.3.1.8). Catalysed by phosphate acetyltransferase: pta (KSS90_04615).
Acetate <=> Acetyl-CoA. ATP + Acetate + CoA <=> AMP + Diphosphate + Acetyl-CoA (R00235, EC 6.2.1.1). Catalysed by acetyl-CoA synthetase: acs (KSS90_07585), KSS90_17210, acs (KSS90_22240).
5,10-Methylenetetrahydrofolate <=> 5-Methyltetrahydrofolate. 5-Methyltetrahydrofolate + NAD+ <=> 5,10-Methylenetetrahydrofolate + NADH + H+ (R07168, EC 1.5.1.54). Catalysed by methylenetetrahydrofolate reductase (NADH): metF (KSS90_23235).
L-4-Hydroxyphenylglycine + L-Arginine + L-Serine <=> Nocardicin G. 5 ATP + 3 L-4-Hydroxyphenylglycine + L-Arginine + L-Serine + H2O <=> 5 AMP + 5 Diphosphate + Nocardicin G + L-4-Hydroxyphenylglycyl-L-arginine (R10880). Catalysed by MbtH protein: KSS90_11195.
D-Glyceraldehyde 3-phosphate <=> 3-Phospho-D-glycerate. D-Glyceraldehyde 3-phosphate + NADP+ + H2O <=> 3-Phospho-D-glycerate + NADPH + H+ (R01058, EC 1.2.1.9). Catalysed by glyceraldehyde-3-phosphate dehydrogenase (NADP+): KSS90_13970.
O-Phospho-L-serine <=> N-[(2S)-2-Amino-2-carboxyethyl]-L-glutamate. O-Phospho-L-serine + L-Glutamate <=> N-[(2S)-2-Amino-2-carboxyethyl]-L-glutamate + Orthophosphate (R11705, EC 2.5.1.140). Catalysed by N-(2-amino-2-carboxyethyl)-L-glutamate synthase: sbnA (KSS90_08430), sbnA (KSS90_10810).
5-Aminopentanal <=> 5-Aminopentanoate. 5-Aminopentanal + NAD+ + H2O <=> 5-Aminopentanoate + NADH + H+ (R12215, EC 1.2.1.19). Catalysed by aminobutyraldehyde dehydrogenase: KSS90_14225, KSS90_20360.
Thiamin monophosphate <=> Thiamine. Thiamin monophosphate + H2O <=> Thiamine + Orthophosphate (R02135, EC 3.1.3.100). Catalysed by ribosome biogenesis GTPase / thiamine phosphate phosphatase: rsgA (KSS90_22875).
L-Tryptophan <=> Tryptamine. L-Tryptophan <=> Tryptamine + CO2 (R00685, EC 4.1.1.105, 4.1.1.28). Catalysed by aromatic-L-amino-acid/L-tryptophan decarboxylase: KSS90_11070.
L-Threonine <=> 2-Oxobutanoate. L-Threonine <=> 2-Oxobutanoate + Ammonia (R00996, EC 4.3.1.19). Catalysed by threonine dehydratase: ilvA, KSS90_07205; L-serine/L-threonine ammonia-lyase: KSS90_11085.
L-Cystathionine <=> L-Cysteine. L-Cystathionine + H2O <=> L-Cysteine + Ammonia + 2-Oxobutanoate (R01001, EC 4.4.1.1). Catalysed by cystathionine gamma-lyase: KSS90_06685.
7,8-Dihydroneopterin 3'-triphosphate <=> 6-Pyruvoyltetrahydropterin. 7,8-Dihydroneopterin 3'-triphosphate <=> 6-Pyruvoyltetrahydropterin + Triphosphate (R04286, EC 4.2.3.12). Catalysed by 6-pyruvoyltetrahydropterin/6-carboxytetrahydropterin synthase: queD.
L-Tyrosine <=> Tyramine. L-Tyrosine <=> Tyramine + CO2 (R00736, EC 4.1.1.28). Catalysed by aromatic-L-amino-acid/L-tryptophan decarboxylase: KSS90_11070.
Ammonia <=> L-Glutamine. ATP + L-Glutamate + Ammonia <=> ADP + Orthophosphate + L-Glutamine (R00253, EC 6.3.1.2). Catalysed by glutamine synthetase: KSS90_01130, KSS90_01135, KSS90_07255, KSS90_07915, KSS90_10170, KSS90_13820, glnA (KSS90_23600), KSS90_24960.
L-Aspartate 4-semialdehyde <=> L-2,4-Diaminobutanoate. L-Glutamate + L-Aspartate 4-semialdehyde <=> 2-Oxoglutarate + L-2,4-Diaminobutanoate (R06977, EC 2.6.1.76). Catalysed by diaminobutyrate-2-oxoglutarate transaminase: KSS90_08660, KSS90_14230.
Propanoyl-CoA <=> Propenoyl-CoA. Electron-transferring flavoprotein + Propanoyl-CoA <=> Reduced electron-transferring flavoprotein + Propenoyl-CoA (R04432, EC 1.3.8.1). Catalysed by butyryl-CoA dehydrogenase: KSS90_17195.
3-Oxopropanoate <=> Acetyl-CoA. 3-Oxopropanoate + CoA + NAD+ <=> Acetyl-CoA + CO2 + NADH + H+ (R00705, EC 1.2.1.18, 1.2.1.27). Catalysed by malonate-semialdehyde dehydrogenase (acetylating) / methylmalonate-semialdehyde dehydrogenase: KSS90_03800, KSS90_03865.
3-Oxopropanoate <=> Acetyl-CoA. 3-Oxopropanoate + CoA + NADP+ <=> Acetyl-CoA + CO2 + NADPH + H+ (R00706, EC 1.2.1.18). Catalysed by malonate-semialdehyde dehydrogenase (acetylating) / methylmalonate-semialdehyde dehydrogenase: KSS90_03800, KSS90_03865.
Acetoacetate <=> (R)-3-Hydroxybutanoate. (R)-3-Hydroxybutanoate + NAD+ <=> Acetoacetate + NADH + H+ (R01361, EC 1.1.1.30). Catalysed by 3-hydroxybutyrate dehydrogenase: hbdH (KSS90_13395).
1-Dephospho-KDO2-lipid A <=> 1-PEtN-KDO2-lipid A. Phosphatidylethanolamine + 1-Dephospho-KDO2-lipid A <=> Diacylglycerol + 1-PEtN-KDO2-lipid A (R12202, EC 2.7.8.43). Catalysed by lipid A ethanolaminephosphotransferase: KSS90_06700.
L-2,3-Diaminopropanoate <=> N3-Fumaroyl-L-2,3-diaminopropanoate. ATP + Fumarate + L-2,3-Diaminopropanoate <=> AMP + Diphosphate + N3-Fumaroyl-L-2,3-diaminopropanoate (R10940, EC 6.3.2.46). Catalysed by fumarate---(S)-2,3-diaminopropanoate ligase: KSS90_08440.
8-Amino-7-(carboxyamino)nonanoate <=> Dethiobiotin. 8-Amino-7-(carboxyamino)nonanoate + ATP <=> Dethiobiotin + ADP + Orthophosphate (R12934, EC 6.3.3.3). Catalysed by dethiobiotin synthetase: bioD.
CDP-4-dehydro-6-deoxy-D-glucose <=> CDP-4-dehydro-3,6-dideoxy-D-glucose. CDP-4-dehydro-3,6-dideoxy-D-glucose + NAD+ + H2O <=> CDP-4-dehydro-6-deoxy-D-glucose + NADH + H+ (R03391, EC 1.17.1.1). Catalysed by CDP-4-dehydro-6-deoxyglucose reductase, E3: KSS90_24495.
CDP-4-dehydro-6-deoxy-D-glucose <=> CDP-4-dehydro-3,6-dideoxy-D-glucose. CDP-4-dehydro-3,6-dideoxy-D-glucose + NADP+ + H2O <=> CDP-4-dehydro-6-deoxy-D-glucose + NADPH + H+ (R03392, EC 1.17.1.1). Catalysed by CDP-4-dehydro-6-deoxyglucose reductase, E3: KSS90_24495.
1D-myo-Inositol 3-phosphate <=> myo-Inositol. 1D-myo-Inositol 3-phosphate + H2O <=> myo-Inositol + Orthophosphate (R01187, EC 3.1.3.25). Catalysed by myo-inositol-1(or 4)-monophosphatase: KSS90_04895.
N-Acetylputrescine <=> N4-Acetylaminobutanal. N-Acetylputrescine + H2O + Oxygen <=> N4-Acetylaminobutanal + Ammonia + Hydrogen peroxide (R04025, EC 1.4.3.4). Catalysed by monoamine oxidase: KSS90_12755, KSS90_15590, KSS90_15635, KSS90_23265.
5-Hydroxy-L-tryptophan <=> Serotonin. 5-Hydroxy-L-tryptophan <=> Serotonin + CO2 (R02701, EC 4.1.1.28). Catalysed by aromatic-L-amino-acid/L-tryptophan decarboxylase: KSS90_11070.
3,4-Dihydroxy-L-phenylalanine <=> Dopamine. 3,4-Dihydroxy-L-phenylalanine <=> Dopamine + CO2 (R02080, EC 4.1.1.28). Catalysed by aromatic-L-amino-acid/L-tryptophan decarboxylase: KSS90_11070.
(S)-Malate <=> Pyruvate + CO2. (S)-Malate + NADP+ <=> Pyruvate + CO2 + NADPH + H+ (R00216, EC 1.1.1.40). Catalysed by malate dehydrogenase (oxaloacetate-decarboxylating)(NADP+): KSS90_23805.
UDP-alpha-D-galactose <=> UDP-glucose. UDP-glucose <=> UDP-alpha-D-galactose (R00291, EC 5.1.3.2). Catalysed by UDP-glucose 4-epimerase: KSS90_02725.
2-Oxo-2,3-dihydrofuran-5-acetate <=> 3-Oxoadipate. 2-Oxo-2,3-dihydrofuran-5-acetate + H2O <=> 3-Oxoadipate (R02991, EC 3.1.1.24). Catalysed by 3-oxoadipate enol-lactonase: pcaD (KSS90_20730).
sn-Glycerol 3-phosphate <=> 1-Acyl-sn-glycerol 3-phosphate. sn-Glycerol 3-phosphate + Acyl-CoA <=> 1-Acyl-sn-glycerol 3-phosphate + CoA (R00851, EC 2.3.1.15). Catalysed by glycerol-3-phosphate O-acyltransferase: plsB (KSS90_05955).
1-Acyl-sn-glycerol 3-phosphate <=> Phosphatidate. Phosphatidate + CoA <=> 1-Acyl-sn-glycerol 3-phosphate + Acyl-CoA (R02241, EC 2.3.1.51). Catalysed by 1-acyl-sn-glycerol-3-phosphate acyltransferase: KSS90_00060, KSS90_18890.
(S)-1-Pyrroline-5-carboxylate <=> L-Proline. L-Proline + NAD+ <=> (S)-1-Pyrroline-5-carboxylate + NADH + H+ (R01248, EC 1.5.1.2). Catalysed by pyrroline-5-carboxylate reductase: KSS90_23855.
alpha-Carotene <=> Zeinoxanthin. alpha-Carotene + 2 Reduced ferredoxin + H+ + Oxygen <=> Zeinoxanthin + 2 Oxidized ferredoxin + H2O (R07530, EC 1.14.15.24). Catalysed by beta-carotene 3-hydroxylase: KSS90_12045.
Canthaxanthin <=> Phoenicoxanthin. Canthaxanthin + 2 Reduced ferredoxin + H+ + Oxygen <=> Phoenicoxanthin + 2 Oxidized ferredoxin + H2O (R07568, EC 1.14.15.24). Catalysed by beta-carotene 3-hydroxylase: KSS90_12045.
Phoenicoxanthin <=> Astaxanthin. Phoenicoxanthin + 2 Reduced ferredoxin + H+ + Oxygen <=> Astaxanthin + 2 Oxidized ferredoxin + H2O (R07572, EC 1.14.15.24). Catalysed by beta-carotene 3-hydroxylase: KSS90_12045.
Prephenate <=> 3-(4-Hydroxyphenyl)pyruvate. Prephenate + NAD+ <=> 3-(4-Hydroxyphenyl)pyruvate + CO2 + NADH + H+ (R01728, EC 1.3.1.12). Catalysed by cyclohexadieny/prephenate dehydrogenase / 3-phosphoshikimate 1-carboxyvinyltransferase: KSS90_19150.
L-Arogenate <=> L-Phenylalanine. L-Arogenate <=> L-Phenylalanine + H2O + CO2 (R00691, EC 4.2.1.51). Catalysed by chorismate mutase / prephenate dehydratase: pheA.
Nitrite <=> Ammonia. Ammonia + 3 NAD+ + 2 H2O <=> Nitrite + 3 NADH + 3 H+ (R00787, EC 1.7.1.15). Catalysed by nitrite reductase (NADH) large subunit: nirB (KSS90_20390); nitrite reductase (NADH) small subunit: nirD (KSS90_20395).
Thiosulfate <=> Tetrathionate. 2 Thiosulfate + 2 Ferricytochrome c <=> Tetrathionate + 2 Ferrocytochrome c (R00029, EC 1.8.2.2). Catalysed by thiosulfate dehydrogenase: KSS90_16345.
UDP-N-acetyl-alpha-D-glucosamine <=> UDP-N-acetyl-D-mannosamine (R00420, EC 5.1.3.14). Catalysed by UDP-N-acetylglucosamine 2-epimerase (non-hydrolysing): wecB (KSS90_16035), wecB.
Hexadecanoic acid <=> Palmitoyl-CoA. ATP + Hexadecanoic acid + CoA <=> AMP + Palmitoyl-CoA + Diphosphate (R01280, EC 6.2.1.3). Catalysed by long-chain-fatty-acid---CoA ligase: fadD2 (KSS90_07240), fadD1 (KSS90_07245).
Ubiquinone + NADH + H+ => Ubiquinol + NAD+. Ubiquinone + NADH + H+ + 4 H+ <=> Ubiquinol + NAD+ + 4 H+ (R11945, EC 7.1.1.2). Catalysed by NADH-quinone oxidoreductase subunit A: KSS90_09780; NADH-quinone oxidoreductase subunit B: KSS90_09775; NADH-quinone oxidoreductase subunit E: nuoE (KSS90_09765); NADH-quinone oxidoreductase subunit F: nuoF (KSS90_09760); NADH-quinone oxidoreductase subunit G: nuoG (KSS90_09755); NADH-quinone oxidoreductase subunit H: nuoH (KSS90_09750); NADH-quinone oxidoreductase subunit I: nuoI (KSS90_09745); NADH-quinone oxidoreductase subunit J: nuoJ (KSS90_09740); NADH-quinone oxidoreductase subunit K: nuoK (KSS90_09735); NADH-quinone oxidoreductase subunit L: nuoL (KSS90_09730); NADH-quinone oxidoreductase subunit M: nuoM (KSS90_09725); NADH-quinone oxidoreductase subunit N: nuoN (KSS90_09720); NADH-quinone oxidoreductase subunit C/D: nuoC (KSS90_09770).
D-Ribose 5-phosphate <=> 5-Phospho-alpha-D-ribose 1-diphosphate. ATP + D-Ribose 5-phosphate <=> AMP + 5-Phospho-alpha-D-ribose 1-diphosphate (R01049, EC 2.7.6.1). Catalysed by ribose-phosphate pyrophosphokinase: KSS90_04390.
2-Oxoadipate <=> Glutaryl-CoA. 2-Oxoadipate + CoA + NAD+ <=> Glutaryl-CoA + CO2 + NADH + H+ (R01933, EC 1.2.1.-). Catalysed by dihydrolipoyl dehydrogenase: lpdA; 2-oxoglutarate dehydrogenase E2 component (dihydrolipoamide succinyltransferase): odhB.
3-Dehydroshikimate <=> 3,4-Dihydroxybenzoate. 3-Dehydroshikimate <=> 3,4-Dihydroxybenzoate + H2O (R01627, EC 4.2.1.118). Catalysed by 3-dehydroshikimate dehydratase: KSS90_11135.
Cadaverine <=> N-Hydroxycadaverine. Cadaverine + FADH2 + Oxygen <=> N-Hydroxycadaverine + FAD + H2O (R13598, EC 1.14.13.-). Catalysed by putrescine/cadaverine/1,3-diaminopropane N-hydroxylase: basC (KSS90_12835).
Malonyl-[acyl-carrier protein] + Hexadecanoyl-[acp] <=> 3-Oxostearoyl-[acp]. Hexadecanoyl-[acp] + Malonyl-[acyl-carrier protein] <=> 3-Oxostearoyl-[acp] + Acyl-carrier protein + CO2 (R07762, EC 2.3.1.179, 2.3.1.41). Catalysed by 3-oxoacyl-[acyl-carrier-protein] synthase I: fabB; 3-oxoacyl-[acyl-carrier-protein] synthase II: fabF.
3-Oxostearoyl-[acp] <=> (3R)-3-Hydroxyoctadecanoyl-[acyl-carrier protein]. 3-Oxostearoyl-[acp] + NADPH + H+ <=> (3R)-3-Hydroxyoctadecanoyl-[acyl-carrier protein] + NADP+ (R07763, EC 1.1.1.100). Catalysed by 3-oxoacyl-[acyl-carrier protein] reductase: KSS90_03720, KSS90_12065, fabG, KSS90_18825.
(3R)-3-Hydroxyoctadecanoyl-[acyl-carrier protein] <=> (2E)-Octadecenoyl-[acp]. (3R)-3-Hydroxyoctadecanoyl-[acyl-carrier protein] <=> (2E)-Octadecenoyl-[acp] + H2O (R07764, EC 2.3.1.-, 4.2.1.-). Catalysed by 3-hydroxyacyl-[acyl-carrier-protein] dehydratase: fabZ.
Retinol <=> Retinal. Retinol + NAD+ <=> Retinal + NADH + H+ (R02124, EC 1.1.1.1). Catalysed by S-(hydroxymethyl)glutathione dehydrogenase / alcohol dehydrogenase: KSS90_06150.
Links beta-Carotene and Zeaxanthin. beta-Carotene + 4 Reduced ferredoxin + 2 H+ + 2 Oxygen <=> Zeaxanthin + 4 Oxidized ferredoxin + 2 H2O (R09747, EC 1.14.15.24). Catalysed by beta-carotene 3-hydroxylase: KSS90_12045.
CoA <=> Acyl-carrier protein. CoA + Apo-[acyl-carrier protein] <=> Adenosine 3',5'-bisphosphate + Acyl-carrier protein (R01625, EC 2.7.8.7, 2.7.8.-). Catalysed by enterobactin synthetase component D / holo-[acyl-carrier protein] synthase: KSS90_19445; 4'-phosphopantetheinyl transferase: KSS90_07765.
Acyl-carrier protein <=> Pantetheine 4'-phosphate. Acyl-carrier protein + H2O <=> Pantetheine 4'-phosphate + Apo-[acyl-carrier protein] (R01623, EC 3.1.4.14). Catalysed by acyl carrier protein phosphodiesterase: KSS90_20890.
Pantetheine 4'-phosphate <=> Dephospho-CoA. Dephospho-CoA + H2O <=> Pantetheine 4'-phosphate + AMP (R03036, EC 3.6.1.9). Catalysed by nucleoside triphosphate diphosphatase: mazG (KSS90_19330).
Acetoacetyl-CoA <=> Acetoacetate. Succinyl-CoA + Acetoacetate <=> Succinate + Acetoacetyl-CoA (R00410, EC 2.8.3.5). Catalysed by 3-oxoacid CoA-transferase subunit A: KSS90_11630; 3-oxoacid CoA-transferase subunit B: KSS90_11635.
Acetoacetyl-CoA <=> Acetoacetate. ATP + Acetoacetate + CoA <=> AMP + Diphosphate + Acetoacetyl-CoA (R01357, EC 6.2.1.16). Catalysed by acetoacetyl-CoA synthetase: KSS90_13400.
Acetoacetyl-CoA <=> (S)-3-Hydroxybutanoyl-CoA. (S)-3-Hydroxybutanoyl-CoA + NADP+ <=> Acetoacetyl-CoA + NADPH + H+ (R01976, EC 1.1.1.157). Catalysed by 3-hydroxybutyryl-CoA dehydrogenase: KSS90_11210, paaC.
(S)-3-Hydroxybutanoyl-CoA <=> (R)-3-Hydroxybutanoyl-CoA (R03276, EC 5.1.2.3). Catalysed by 3-hydroxyacyl-CoA dehydrogenase / enoyl-CoA hydratase / 3-hydroxybutyryl-CoA epimerase / enoyl-CoA isomerase: fadB.
(R)-3-Hydroxybutanoyl-CoA <=> Poly-beta-hydroxybutyrate. n (R)-3-Hydroxybutanoyl-CoA <=> Poly-beta-hydroxybutyrate + n CoA (R04254, EC 2.3.1.304). Catalysed by poly[(R)-3-hydroxyalkanoate] polymerase subunit PhaC: phaC (KSS90_23380), phaC (KSS90_23390).
Crotonoyl-CoA <=> Butanoyl-CoA. Butanoyl-CoA + NAD+ <=> Crotonoyl-CoA + NADH + H+ (R01171, EC 1.3.1.44). Catalysed by enoyl-[acyl-carrier protein] reductase / trans-2-enoyl-CoA reductase (NAD+): KSS90_21770.
3-Oxopropanoate <=> beta-Alanine. L-Alanine + 3-Oxopropanoate <=> Pyruvate + beta-Alanine (R00907, EC 2.6.1.18). Catalysed by beta-alanine--pyruvate transaminase: KSS90_03795.
Propanoyl-CoA <=> Propanoyl phosphate. Propanoyl-CoA + Orthophosphate <=> Propanoyl phosphate + CoA (R00921, EC 2.3.1.8). Catalysed by phosphate acetyltransferase: pta.
Propanoyl-CoA <=> 2-Methylacetoacetyl-CoA. Propanoyl-CoA + Acetyl-CoA <=> CoA + 2-Methylacetoacetyl-CoA (R00927, EC 2.3.1.16). Catalysed by acetyl-CoA acyltransferase: fadA.
Propanoyl-CoA <=> Enzyme N6-(S-propyldihydrolipoyl)lysine. Propanoyl-CoA + Enzyme N6-(dihydrolipoyl)lysine <=> CoA + Enzyme N6-(S-propyldihydrolipoyl)lysine (R10998, EC 2.3.1.168). Catalysed by 2-oxoisovalerate dehydrogenase E2 component (dihydrolipoyl transacylase): KSS90_07895.
Fumarate <=> L-Aspartate. L-Aspartate <=> Fumarate + Ammonia (R00490, EC 4.3.1.1). Catalysed by aspartate ammonia-lyase: aspA (KSS90_25150).
L-Glutamate <=> L-Glutamine. L-Glutamine + H2O <=> L-Glutamate + Ammonia (R00256, EC 3.5.1.2, 3.5.1.38, 6.3.5.5). Catalysed by glutaminase: glsB (KSS90_16705); carbamoyl-phosphate synthase large subunit: carB; carbamoyl-phosphate synthase small subunit: carA; glutamin-(asparagin-)ase: KSS90_16255.
2-Oxoglutaramate <=> 2-Oxoglutarate. 2-Oxoglutaramate + H2O <=> 2-Oxoglutarate + Ammonia (R00269, EC 3.5.1.3). Catalysed by omega-amidase: KSS90_05000.
L-Glutamate <=> D-Glutamate (R00260, EC 5.1.1.3). Catalysed by glutamate racemase: murI (KSS90_04435).
2-Oxoglutarate <=> L-Glutamate. 2 L-Glutamate + NADP+ <=> L-Glutamine + 2-Oxoglutarate + NADPH + H+ (R00114, EC 1.4.1.13). Catalysed by glutamate synthase (NADPH) large chain: gltB; glutamate synthase (NADPH) small chain: KSS90_23755.
L-Glutamate <=> (S)-1-Pyrroline-5-carboxylate. (S)-1-Pyrroline-5-carboxylate + NAD+ + 2 H2O <=> L-Glutamate + NADH + H+ (R00707, EC 1.2.1.88). Catalysed by RHH-type transcriptional regulator, proline utilization regulon repressor / proline dehydrogenase / delta 1-pyrroline-5-carboxylate dehydrogenase: putA.
2-Oxoglutarate <=> L-Glutamate. L-Glutamate + NAD+ + H2O <=> 2-Oxoglutarate + Ammonia + NADH + H+ (R00243, EC 1.4.1.2). Catalysed by glutamate dehydrogenase: KSS90_17955.
Glyoxylate <=> 2-Hydroxy-3-oxopropanoate. 2 Glyoxylate <=> 2-Hydroxy-3-oxopropanoate + CO2 (R00013, EC 4.1.1.47). Catalysed by tartronate-semialdehyde synthase: gcl (KSS90_08305).
Glyoxylate <=> Glycolate. Glycolate + NADP+ <=> Glyoxylate + NADPH + H+ (R00465, EC 1.1.1.79). Catalysed by glyoxylate/hydroxypyruvate/2-ketogluconate reductase: KSS90_04705.
(4R)-4-Hydroxy-2-oxoglutarate <=> L-erythro-4-Hydroxyglutamate. L-erythro-4-Hydroxyglutamate + 2-Oxoglutarate <=> (4R)-4-Hydroxy-2-oxoglutarate + L-Glutamate (R05052, EC 2.6.1.1). Catalysed by aspartate aminotransferase: KSS90_10075; aspartate aminotransferase: KSS90_07560.
L-erythro-4-Hydroxyglutamate <=> L-1-Pyrroline-3-hydroxy-5-carboxylate. L-1-Pyrroline-3-hydroxy-5-carboxylate + NAD+ + 2 H2O <=> L-erythro-4-Hydroxyglutamate + NADH + H+ (R04444, EC 1.2.1.88). Catalysed by RHH-type transcriptional regulator, proline utilization regulon repressor / proline dehydrogenase / delta 1-pyrroline-5-carboxylate dehydrogenase: putA.
L-erythro-4-Hydroxyglutamate <=> L-1-Pyrroline-3-hydroxy-5-carboxylate. L-1-Pyrroline-3-hydroxy-5-carboxylate + NADP+ + 2 H2O <=> L-erythro-4-Hydroxyglutamate + NADPH + H+ (R04445, EC 1.2.1.88). Catalysed by RHH-type transcriptional regulator, proline utilization regulon repressor / proline dehydrogenase / delta 1-pyrroline-5-carboxylate dehydrogenase: putA.
L-erythro-4-Hydroxyglutamate <=> L-4-Hydroxyglutamate semialdehyde. L-erythro-4-Hydroxyglutamate + NADH + H+ <=> L-4-Hydroxyglutamate semialdehyde + NAD+ + H2O (R05051, EC 1.2.1.88). Catalysed by RHH-type transcriptional regulator, proline utilization regulon repressor / proline dehydrogenase / delta 1-pyrroline-5-carboxylate dehydrogenase: putA.
Glyoxylate <=> Glycolate. Glycolate + Acceptor <=> Glyoxylate + Reduced acceptor (R00476, EC 1.1.99.14). Catalysed by glycolate dehydrogenase FAD-linked subunit: glcD; glycolate dehydrogenase FAD-binding subunit: glcE; glycolate dehydrogenase iron-sulfur subunit: glcF.
Pyridoxine <=> Pyridoxine phosphate. ATP + Pyridoxine <=> ADP + Pyridoxine phosphate (R01909, EC 2.7.1.35). Catalysed by pyridoxine kinase: pdxY (KSS90_25250).
Hydroxypyruvate <=> 2-Hydroxy-3-oxopropanoate (R01394, EC 5.3.1.22). Catalysed by hydroxypyruvate isomerase: hyi (KSS90_08300).
Glycine <=> L-Threonine. L-Threonine <=> Glycine + Acetaldehyde (R00751, EC 4.1.2.48). Catalysed by threonine aldolase: KSS90_01745.
Glycine <=> Hydrogen cyanide. Glycine + 2 Acceptor <=> Hydrogen cyanide + CO2 + 2 Reduced acceptor (R05704, EC 1.4.99.5). Catalysed by hydrogen cyanide synthase HcnA: hcnA (KSS90_25315); hydrogen cyanide synthase HcnB: hcnB (KSS90_25310); hydrogen cyanide synthase HcnC: hcnC (KSS90_25305).
Ammonia <=> Carbamoyl phosphate. ATP + Ammonia + HCO3- <=> ADP + Carbamoyl phosphate + H2O (R00150, EC 2.7.2.2). Catalysed by carbamate kinase: arcC (KSS90_05475).
